Pathway: Lipopolysaccharide biosynthesis - Streptomyces sp. 769
KEGG pathway stre00540
Organism: Streptomyces sp. 769 (Prokaryotes > Bacteria > Actinomycetota > Streptomyces)
Projected from a reference pathway through KEGG orthologs, so not all of it need apply to this organism.
Class: Metabolism > Glycan biosynthesis and metabolism

Lipopolysaccharide (LPS) is the major component of the outer membrane of Gram-negative bacteria consisting of three domains: a hydrophobic anchor called lipid A, a non-repeating core oligosaccharide (OS) and a repetitive glycan polymer called O-antigen or O-polysaccharide (O-PS). The enzymes for the biosynthesis of lipid A are well conserved among Gram-negative bacterial species. The core OS connecting lipid A with O-antigen is divided into inner and outer parts. Five core types, K-12 and R1-R4, are identified in Escherichia coli, with the common inner part composed of Kdo (ketodeoxyoctulosonic acid) and Hep (heptose) residues and the outer part made of various sugar residues. O-antigen is the most variable part used for serotyping of pathogenic Escherichia coli, where about 170 types are known. All three domains are involved in toxicity, pathogenicity, antimicrobial resistance and other activities.

Reactions:
D-Arabinose 5-phosphate => 3-Deoxy-D-manno-octulosonate 8-phosphate. 3-Deoxy-D-manno-octulosonate 8-phosphate + Orthophosphate <=> Phosphoenolpyruvate + D-Arabinose 5-phosphate + H2O (R03254, EC 2.5.1.55). Catalysed by 2-dehydro-3-deoxyphosphooctonate aldolase (KDO 8-P synthase): GZL_08409.
3-Deoxy-D-manno-octulosonate => CMP-3-deoxy-D-manno-octulosonate. CTP + 3-Deoxy-D-manno-octulosonate <=> Diphosphate + CMP-3-deoxy-D-manno-octulosonate (R03351, EC 2.7.7.38). Catalysed by 3-deoxy-manno-octulosonate cytidylyltransferase (CMP-KDO synthetase): GZL_08411.
D-Arabinose 5-phosphate <=> D-Ribulose 5-phosphate (R01530, EC 5.3.1.13). Catalysed by arabinose-5-phosphate isomerase: GZL_08410.
